Pathway: D-Amino acid metabolism - Gordonia sp. NB41Y
KEGG pathway gon00470
Organism: Gordonia sp. NB41Y (Prokaryotes > Bacteria > Actinomycetota > Gordonia)
Genes are placed on KEGG's reference pathway by orthology. The organism may not use every step.
Only part of this genome's gene assignments is listed here.
Class: Metabolism > Metabolism of other amino acids

Reactions
D-Glutamine => D-Glutamate. D-Glutamine + H2O <=> D-Glutamate + Ammonia (R01579, EC 3.5.1.2). Catalysed by phosphoribosylformylglycinamidine synthase subunit PurQ / glutaminase: purQ (Q9K23_17585).
L-Glutamate <=> D-Glutamate (R00260, EC 5.1.1.3). Catalysed by glutamate racemase: murI (Q9K23_03630).
LL-2,6-Diaminoheptanedioate <=> meso-2,6-Diaminoheptanedioate (R02735, EC 5.1.1.7). Catalysed by diaminopimelate epimerase: dapF (Q9K23_02140).
